A KEGG organism pathway
Organism: Bacillus sp. FCW2 (Prokaryotes > Bacteria > Bacilli > Bacillus)
Projected from a reference pathway through KEGG orthologs, so not all of it need apply to this organism.
Only part of this genome's gene assignments is listed here.

Reactions:
- L-Methionine => S-Adenosyl-L-methionine. Orthophosphate + Diphosphate + S-Adenosyl-L-methionine <=> ATP + L-Methionine + H2O (R00177, EC 2.5.1.6). Catalysed by S-adenosylmethionine synthetase: metK (K3G25_03620).

This pathway is Biosynthesis of various plant secondary metabolites - Bacillus sp. FCW2.
KEGG pathway bafc00999
Class: Metabolism > Biosynthesis of other secondary metabolites
